# Biosynthesis of cofactors - Primulina tabacum
KEGG pathway ptab01240
Organism: Primulina tabacum (Eukaryotes > Plants > Eudicots > African violet family)
Derived from the reference map by orthology, which does not show that the pathway is active here.
Only part of this genome's gene assignments is listed here.
Class: Pathway map

## Phylloquinone biosynthesis, chorismate (+ phytyl-PP) => phylloquinol (module M00932, complete in this genome)
1) Chorismate <=> Isochorismate (R01717, EC 5.4.4.2). Catalysed by menaquinone-specific isochorismate synthase: 142542337; isochorismate synthase / 2-succinyl-5-enolpyruvyl-6-hydroxy-3-cyclohexene-1-carboxylate synthase / 2-succinyl-6-hydroxy-2,4-cyclohexadiene-1-carboxylate synthase / o-succinylbenzoate synthase: 142532187.
2) Isochorismate => 2-Succinyl-5-enolpyruvyl-6-hydroxy-3-cyclohexene-1-carboxylate. Isochorismate + 2-Oxoglutarate <=> 2-Succinyl-5-enolpyruvyl-6-hydroxy-3-cyclohexene-1-carboxylate + CO2 (R08165, EC 2.2.1.9). Catalysed by isochorismate synthase / 2-succinyl-5-enolpyruvyl-6-hydroxy-3-cyclohexene-1-carboxylate synthase / 2-succinyl-6-hydroxy-2,4-cyclohexadiene-1-carboxylate synthase / o-succinylbenzoate synthase: 142532187.
3) 2-Succinyl-5-enolpyruvyl-6-hydroxy-3-cyclohexene-1-carboxylate => (1R,6R)-6-Hydroxy-2-succinylcyclohexa-2,4-diene-1-carboxylate. 2-Succinyl-5-enolpyruvyl-6-hydroxy-3-cyclohexene-1-carboxylate <=> (1R,6R)-6-Hydroxy-2-succinylcyclohexa-2,4-diene-1-carboxylate + Pyruvate (R08166, EC 4.2.99.20). Catalysed by isochorismate synthase / 2-succinyl-5-enolpyruvyl-6-hydroxy-3-cyclohexene-1-carboxylate synthase / 2-succinyl-6-hydroxy-2,4-cyclohexadiene-1-carboxylate synthase / o-succinylbenzoate synthase: 142532187.
4) (1R,6R)-6-Hydroxy-2-succinylcyclohexa-2,4-diene-1-carboxylate => 2-Succinylbenzoate. 2-Succinylbenzoate + H2O <=> (1R,6R)-6-Hydroxy-2-succinylcyclohexa-2,4-diene-1-carboxylate (R04031, EC 4.2.1.113). Catalysed by isochorismate synthase / 2-succinyl-5-enolpyruvyl-6-hydroxy-3-cyclohexene-1-carboxylate synthase / 2-succinyl-6-hydroxy-2,4-cyclohexadiene-1-carboxylate synthase / o-succinylbenzoate synthase: 142532187.
5) 2-Succinylbenzoate => 2-Succinylbenzoyl-CoA. ATP + 2-Succinylbenzoate + CoA <=> AMP + Diphosphate + 2-Succinylbenzoyl-CoA (R04030, EC 6.2.1.26). Catalysed by o-succinylbenzoate---CoA ligase: 142533291.
6) 2-Succinylbenzoyl-CoA => 1,4-Dihydroxy-2-naphthoyl-CoA. Reaction R07263.
7) 1,4-Dihydroxy-2-naphthoyl-CoA => 1,4-Dihydroxy-2-naphthoate. 1,4-Dihydroxy-2-naphthoyl-CoA + H2O <=> 1,4-Dihydroxy-2-naphthoate + CoA (R07262, EC 3.1.2.28). Catalysed by 1,4-dihydroxy-2-naphthoyl-CoA hydrolase: 142529510, 142545492.
8) 1,4-Dihydroxy-2-naphthoate => 2-Carboxy-1,4-naphthoquinone. Reaction R12254.
9) 2-Carboxy-1,4-naphthoquinone + Phytyl diphosphate => 2-Phytyl-1,4-naphthoquinone. Reaction R12255.
10) 2-Phytyl-1,4-naphthoquinone => Demethylphylloquinol. 2-Phytyl-1,4-naphthoquinone + NADPH + H+ <=> Demethylphylloquinol + NADP+ (R11061, EC 1.6.5.12). Catalysed by demethylphylloquinone reductase: 142549563.
11) Demethylphylloquinol => Phylloquinol. Demethylphylloquinol + S-Adenosyl-L-methionine <=> Phylloquinol + S-Adenosyl-L-homocysteine (R04994, EC 2.1.1.329). Catalysed by demethylphylloquinol methyltransferase: 142521365.

## Biotin biosynthesis, pimeloyl-ACP/CoA => biotin (module M00123, complete in this genome)
1) Pimeloyl-[acyl-carrier protein] => 8-Amino-7-oxononanoate. Pimeloyl-[acyl-carrier protein] + L-Alanine <=> 8-Amino-7-oxononanoate + Acyl-carrier protein + CO2 (R10124, EC 2.3.1.47). Catalysed by 8-amino-7-oxononanoate synthase: 142539333.
2) New starting compound: Pimeloyl-CoA => 8-Amino-7-oxononanoate. Pimeloyl-CoA + L-Alanine <=> 8-Amino-7-oxononanoate + CoA + CO2 (R03210, EC 2.3.1.47). Catalysed by 8-amino-7-oxononanoate synthase: 142539333.
3) 8-Amino-7-oxononanoate => 7,8-Diaminononanoate. S-Adenosyl-L-methionine + 8-Amino-7-oxononanoate <=> S-Adenosyl-4-methylthio-2-oxobutanoate + 7,8-Diaminononanoate (R03231, EC 2.6.1.62). Catalysed by bifunctional dethiobiotin synthetase / spermidine---8-amino-7-oxononanoate transaminase: 142505179.
4) 7,8-Diaminononanoate => Dethiobiotin. ATP + 7,8-Diaminononanoate + CO2 <=> ADP + Orthophosphate + Dethiobiotin (R03182, EC 6.3.3.3). Catalysed by bifunctional dethiobiotin synthetase / spermidine---8-amino-7-oxononanoate transaminase: 142505179.
5) Dethiobiotin => Biotin. Dethiobiotin + Sulfur donor + 2 S-Adenosyl-L-methionine + 2 e- + 2 H+ <=> Biotin + 2 L-Methionine + 2 5'-Deoxyadenosine (R01078, EC 2.8.1.6). Catalysed by biotin synthase: 142547487.

## Molybdenum cofactor biosynthesis, GTP => molybdenum cofactor (module M00880, complete in this genome)
1) GTP => (8S)-3',8-Cyclo-7,8-dihydroguanosine 5'-triphosphate. GTP + S-Adenosyl-L-methionine + Reduced acceptor <=> (8S)-3',8-Cyclo-7,8-dihydroguanosine 5'-triphosphate + 5'-Deoxyadenosine + L-Methionine + Acceptor (R09394, EC 4.1.99.22). Catalysed by GTP 3',8-cyclase: 142546874.
2) (8S)-3',8-Cyclo-7,8-dihydroguanosine 5'-triphosphate => Precursor Z. (8S)-3',8-Cyclo-7,8-dihydroguanosine 5'-triphosphate + H2O <=> Precursor Z + Diphosphate (R11372, EC 4.6.1.17). Catalysed by cyclic pyranopterin monophosphate synthase: 142554419.
3) Precursor Z => Molybdopterin. Precursor Z + 2 Thiocarboxy-[sulfur-carrier protein] <=> Molybdopterin + 2 Sulfur-carrier protein (R09395, EC 2.8.1.12). Catalysed by molybdopterin synthase catalytic subunit: 142529641.
4) Molybdopterin => Adenylated molybdopterin. ATP + Molybdopterin <=> Diphosphate + Adenylated molybdopterin (R09726, EC 2.7.7.75). Catalysed by gephyrin: 142555190.
5) Adenylated molybdopterin => Molybdoenzyme molybdenum cofactor. Adenylated molybdopterin + Molybdate <=> Molybdoenzyme molybdenum cofactor + AMP + H2O (R09735, EC 2.10.1.1). Catalysed by gephyrin: 142555190.

## Adenine ribonucleotide biosynthesis, IMP => ADP,ATP (module M00049, complete in this genome)
1) IMP => N6-(1,2-Dicarboxyethyl)-AMP. GTP + IMP + L-Aspartate <=> GDP + Orthophosphate + N6-(1,2-Dicarboxyethyl)-AMP (R01135, EC 6.3.4.4). Catalysed by adenylosuccinate synthase: 142529003.
2) N6-(1,2-Dicarboxyethyl)-AMP => AMP. N6-(1,2-Dicarboxyethyl)-AMP <=> Fumarate + AMP (R01083, EC 4.3.2.2). Catalysed by adenylosuccinate lyase: 142542860.
3) AMP => ADP. ATP + AMP <=> 2 ADP (R00127, EC 2.7.4.3). Catalysed by adenylate kinase: 142520032, 142525111, 142529619, 142529868, 142539667, 142545561, 142545769, 142551801.
4) ADP => ATP. ATP + NDP <=> ADP + Nucleoside triphosphate (R00331, EC 2.7.4.6). Catalysed by nucleoside-diphosphate kinase: 142542373.

## Coenzyme A biosynthesis, pantothenate => CoA (module M00120, complete in this genome)
1) Pantothenate => D-4'-Phosphopantothenate. Reaction R03018.
2) D-4'-Phosphopantothenate => (R)-4'-Phosphopantothenoyl-L-cysteine. ATP + D-4'-Phosphopantothenate + L-Cysteine <=> AMP + Diphosphate + (R)-4'-Phosphopantothenoyl-L-cysteine (R04230, EC 6.3.2.51). Catalysed by phosphopantothenate---cysteine ligase (ATP): 142546085.
3) (R)-4'-Phosphopantothenoyl-L-cysteine => Pantetheine 4'-phosphate. (R)-4'-Phosphopantothenoyl-L-cysteine <=> Pantetheine 4'-phosphate + CO2 (R03269, EC 4.1.1.36). Catalysed by phosphopantothenoylcysteine decarboxylase: 142530106.
4) Pantetheine 4'-phosphate => Dephospho-CoA. ATP + Pantetheine 4'-phosphate <=> Diphosphate + Dephospho-CoA (R03035, EC 2.7.7.3). Catalysed by pantetheine-phosphate adenylyltransferase: 142527929.
5) Dephospho-CoA => CoA. Reaction R00130.

## Glutathione biosynthesis, glutamate => glutathione (module M00118, complete in this genome)
1) L-Glutamate => gamma-L-Glutamyl-L-cysteine. ATP + L-Glutamate + L-Cysteine <=> ADP + Orthophosphate + gamma-L-Glutamyl-L-cysteine (R00894, EC 6.3.2.2). Catalysed by glutamate---cysteine ligase: 142524226.
2) gamma-L-Glutamyl-L-cysteine => Glutathione. ATP + gamma-L-Glutamyl-L-cysteine + Glycine <=> ADP + Orthophosphate + Glutathione (R00497, EC 6.3.2.3). Catalysed by glutathione synthase: 142555355.

## Lipoic acid biosynthesis, plants and bacteria, octanoyl-ACP => dihydrolipoyl-E2/H (module M00881, complete in this genome)
1) Octanoyl-[acp] => [Lipoyl-carrier protein E2]-N6-octanoyl-L-lysine. Octanoyl-[acp] + Lipoyl-carrier protein E2 <=> [Lipoyl-carrier protein E2]-N6-octanoyl-L-lysine + Acyl-carrier protein (R12427, EC 2.3.1.181). Catalysed by lipoyl(octanoyl) transferase: 142555544.
2) [Lipoyl-carrier protein E2]-N6-octanoyl-L-lysine => Enzyme N6-(dihydrolipoyl)lysine. Reaction R12423.
3) From the substrate of step 1: Octanoyl-[acp] => [Glycine cleavage system H]-N6-octanoyl-L-lysine. Octanoyl-[acp] + Glycine cleavage system H <=> [Glycine cleavage system H]-N6-octanoyl-L-lysine + Acyl-carrier protein (R12428, EC 2.3.1.181). Catalysed by lipoyl(octanoyl) transferase: 142555544.
4) [Glycine cleavage system H]-N6-octanoyl-L-lysine => Dihydrolipoylprotein. Reaction R12424.

## Ubiquinone biosynthesis, eukaryotes, 4-hydroxybenzoate + polyprenyl-PP => ubiquinone (module M00128, partly present)
1) 4-Hydroxybenzoate + all-trans-Polyprenyl diphosphate => 4-Hydroxy-3-polyprenylbenzoate. all-trans-Polyprenyl diphosphate + 4-Hydroxybenzoate <=> 4-Hydroxy-3-polyprenylbenzoate + Diphosphate (R05000, EC 2.5.1.39). Catalysed by 4-hydroxybenzoate polyprenyltransferase: 142556168.
2) 4-Hydroxy-3-polyprenylbenzoate => 3,4-Dihydroxy-5-polyprenylbenzoate. Reaction R08770.
3) 3,4-Dihydroxy-5-polyprenylbenzoate => 3-Methoxy-4-hydroxy-5-polyprenylbenzoate. 3,4-Dihydroxy-5-polyprenylbenzoate + S-Adenosyl-L-methionine <=> 3-Methoxy-4-hydroxy-5-polyprenylbenzoate + S-Adenosyl-L-homocysteine (R08771, EC 2.1.1.114). Catalysed by polyprenyldihydroxybenzoate methyltransferase / 3-demethylubiquinol 3-O-methyltransferase: 142518746.
4) 3-Methoxy-4-hydroxy-5-polyprenylbenzoate => 2-Polyprenyl-6-methoxyphenol. 3-Methoxy-4-hydroxy-5-polyprenylbenzoate <=> 2-Polyprenyl-6-methoxyphenol + CO2 (R08772, EC 4.1.1.130). Catalysed by 4-hydroxy-3-methoxy-5-polyprenylbenzoate decarboxylase: 142556216.
5) 2-Polyprenyl-6-methoxyphenol => 2-Methoxy-6-all-trans-polyprenyl-1,4-benzoquinol. Reaction R13426.
6) 2-Methoxy-6-all-trans-polyprenyl-1,4-benzoquinol => 5-Methoxy-2-methyl-3-(all-trans-polyprenyl)benzene-1,4-diol. S-Adenosyl-L-methionine + 2-Methoxy-6-all-trans-polyprenyl-1,4-benzoquinol <=> S-Adenosyl-L-homocysteine + 5-Methoxy-2-methyl-3-(all-trans-polyprenyl)benzene-1,4-diol (R09737, EC 2.1.1.201). Catalysed by 2-methoxy-6-polyprenyl-1,4-benzoquinol methylase: 142529889.
7) 5-Methoxy-2-methyl-3-(all-trans-polyprenyl)benzene-1,4-diol => 2-Polyprenyl-3-methyl-6-methoxy-1,4-benzoquinone. Reaction R13456.
8) 2-Polyprenyl-3-methyl-6-methoxy-1,4-benzoquinone => 2-Polyprenyl-3-methyl-5-hydroxy-6-methoxy-1,4-benzoquinone. Reaction R13408.
9) 2-Polyprenyl-3-methyl-5-hydroxy-6-methoxy-1,4-benzoquinone => Ubiquinone. 2-Polyprenyl-3-methyl-5-hydroxy-6-methoxy-1,4-benzoquinone + S-Adenosyl-L-methionine <=> Ubiquinone + S-Adenosyl-L-homocysteine (R08781, EC 2.1.1.64). Catalysed by polyprenyldihydroxybenzoate methyltransferase / 3-demethylubiquinol 3-O-methyltransferase: 142518746.

## Thiamine biosynthesis, plants, AIR (+ NAD+) => TMP/thiamine/TPP (module M00897, partly present)
1) Glycine + NAD+ => ADP-5-ethyl-4-methylthiazole-2-carboxylate. Reaction R10685.
2) ADP-5-ethyl-4-methylthiazole-2-carboxylate => 2-(2-Carboxy-4-methylthiazol-5-yl)ethyl phosphate. Reaction R10711.
3) New starting compound: Aminoimidazole ribotide => 4-Amino-2-methyl-5-(phosphooxymethyl)pyrimidine. Aminoimidazole ribotide + S-Adenosyl-L-methionine <=> 4-Amino-2-methyl-5-(phosphooxymethyl)pyrimidine + 5'-Deoxyadenosine + L-Methionine + Formate + CO (R03472, EC 4.1.99.17). Catalysed by phosphomethylpyrimidine synthase: 142543391.
4) 4-Amino-2-methyl-5-(phosphooxymethyl)pyrimidine => 4-Amino-5-hydroxymethyl-2-methylpyrimidine diphosphate. ATP + 4-Amino-2-methyl-5-(phosphooxymethyl)pyrimidine <=> ADP + 4-Amino-5-hydroxymethyl-2-methylpyrimidine diphosphate (R04509, EC 2.7.4.7). Catalysed by hydroxymethylpyrimidine kinase / phosphomethylpyrimidine kinase / thiamine-phosphate diphosphorylase: 142543768.
5) 4-Amino-5-hydroxymethyl-2-methylpyrimidine diphosphate + 2-(2-Carboxy-4-methylthiazol-5-yl)ethyl phosphate => Thiamin monophosphate. 4-Amino-5-hydroxymethyl-2-methylpyrimidine diphosphate + 2-(2-Carboxy-4-methylthiazol-5-yl)ethyl phosphate <=> Thiamin monophosphate + Diphosphate + CO2 (R10712, EC 2.5.1.3). Catalysed by hydroxymethylpyrimidine kinase / phosphomethylpyrimidine kinase / thiamine-phosphate diphosphorylase: 142543768.
6) Thiamin monophosphate => Thiamine. Thiamin monophosphate + H2O <=> Thiamine + Orthophosphate (R02135, EC 3.1.3.100). Catalysed by thiamine phosphate phosphatase / amino-HMP aminohydrolase: 142522374, 142537141.
7) Thiamine => Thiamin diphosphate. Reaction R00619.

## Pyrimidine ribonucleotide biosynthesis, UMP => UDP/UTP,CDP/CTP (module M00052, partly present)
1) UMP <=> UDP. ATP + UMP <=> ADP + UDP (R00158, EC 2.7.4.14). Catalysed by UMP-CMP kinase: 142539495, 142546858.
2) UDP <=> UTP. ATP + UDP <=> ADP + UTP (R00156, EC 2.7.4.6). Catalysed by nucleoside-diphosphate kinase: 142542373.
3) UTP => CTP. Reaction R00571 or R00573.
4) CTP <=> CDP. ATP + CDP <=> ADP + CTP (R00570, EC 2.7.4.6). Catalysed by nucleoside-diphosphate kinase: 142542373.

## Pantothenate biosynthesis, 2-oxoisovalerate/spermine => pantothenate (module M00913, partly present)
1) 3-Methyl-2-oxobutanoic acid => 2-Dehydropantoate. 5,10-Methylenetetrahydrofolate + 3-Methyl-2-oxobutanoic acid + H2O <=> Tetrahydrofolate + 2-Dehydropantoate (R01226, EC 2.1.2.11). Catalysed by 3-methyl-2-oxobutanoate hydroxymethyltransferase: 142553873.
2) 2-Dehydropantoate => (R)-Pantoate. Reaction R02472.
3) New starting compound: Spermine => 3-Aminopropanal. Reaction R09076.
4) 3-Aminopropanal => beta-Alanine. 3-Aminopropanal + NAD+ + H2O <=> beta-Alanine + NADH + H+ (R00904, EC 1.2.1.3). Catalysed by aldehyde dehydrogenase (NAD+): 142521909.
5) (R)-Pantoate + beta-Alanine => Pantothenate. ATP + (R)-Pantoate + beta-Alanine <=> AMP + Diphosphate + Pantothenate (R02473, EC 6.3.2.1). Catalysed by pantoate--beta-alanine ligase: 142555249.

## Further reactions
  Uroporphyrinogen III => Precorrin 2. 2 S-Adenosyl-L-methionine + Uroporphyrinogen III <=> 2 S-Adenosyl-L-homocysteine + Precorrin 2 (R03194, EC 2.1.1.107). Catalysed by uroporphyrin-III C-methyltransferase: 142553756.
  5-Aminolevulinate => Porphobilinogen. 2 5-Aminolevulinate <=> Porphobilinogen + 2 H2O (R00036, EC 4.2.1.24). Catalysed by porphobilinogen synthase: 142552923.
  Coproporphyrinogen III => Protoporphyrinogen IX. Coproporphyrinogen III + Oxygen <=> Protoporphyrinogen IX + 2 CO2 + 2 H2O (R03220, EC 1.3.3.3). Catalysed by coproporphyrinogen III oxidase: 142551120.
  Malonyl-[acp] methyl ester => 3-Ketoglutaryl-[acp] methyl ester. Malonyl-[acp] methyl ester + Malonyl-[acyl-carrier protein] <=> 3-Ketoglutaryl-[acp] methyl ester + CO2 + Acyl-carrier protein (R10115, EC 2.3.1.179). Catalysed by 3-oxoacyl-[acyl-carrier-protein] synthase II: 142542557, 142548445, 142548853.
  Glutaryl-[acp] methyl ester => 3-Ketopimeloyl-[acp] methyl ester. Glutaryl-[acp] methyl ester + Malonyl-[acyl-carrier protein] <=> 3-Ketopimeloyl-[acp] methyl ester + CO2 + Acyl-carrier protein (R10119, EC 2.3.1.179). Catalysed by 3-oxoacyl-[acyl-carrier-protein] synthase II: 142542557, 142548445, 142548853.
  5-Amino-6-(5'-phospho-D-ribitylamino)uracil => 5-Amino-6-(1-D-ribitylamino)uracil. 5-Amino-6-(5'-phospho-D-ribitylamino)uracil + H2O <=> 5-Amino-6-(1-D-ribitylamino)uracil + Orthophosphate (R07280, EC 3.1.3.104). Catalysed by FMN hydrolase / 5-amino-6-(5-phospho-D-ribitylamino)uracil phosphatase: 142532826.
  6,7-Dimethyl-8-(D-ribityl)lumazine => Riboflavin. 2 6,7-Dimethyl-8-(D-ribityl)lumazine <=> Riboflavin + 5-Amino-6-(1-D-ribitylamino)uracil (R00066, EC 2.5.1.9). Catalysed by riboflavin synthase: 142522911.
  Riboflavin => FMN. ATP + Riboflavin <=> ADP + FMN (R00549, EC 2.7.1.26). Catalysed by riboflavin kinase / FMN hydrolase: 142553189.
  FMN => FAD. ATP + FMN <=> Diphosphate + FAD (R00161, EC 2.7.7.2). Catalysed by FAD synthetase: 142539393.
  Quinolinate => Nicotinate D-ribonucleotide. Nicotinate D-ribonucleotide + Diphosphate + CO2 <=> Quinolinate + 5-Phospho-alpha-D-ribose 1-diphosphate (R03348, EC 2.4.2.19). Catalysed by nicotinate-nucleotide pyrophosphorylase (carboxylating): 142555381.
  Deamino-NAD+ => NAD+. ATP + Deamino-NAD+ + L-Glutamine + H2O <=> AMP + Diphosphate + NAD+ + L-Glutamate (R00257, EC 6.3.5.1). Catalysed by NAD+ synthase (glutamine-hydrolysing): 142524437.
  D-Mannose 6-phosphate <=> D-Mannose 1-phosphate (R01818, EC 5.4.2.8). Catalysed by phosphomannomutase: 142549009.
  GDP-mannose <=> GDP-L-galactose (R00889, EC 5.1.3.18). Catalysed by GDP-D-mannose 3', 5'-epimerase: 142547725.
  L-Galactose => L-Galactono-1,4-lactone. L-Galactose + NAD+ <=> L-Galactono-1,4-lactone + NADH + H+ (R07675, EC 1.1.1.316). Catalysed by L-galactose dehydrogenase: 142531689.
  Sirohydrochlorin => Siroheme. Siroheme + 2 H+ <=> Fe2+ + Sirohydrochlorin (R02864, EC 4.99.1.4). Catalysed by sirohydrochlorin ferrochelatase: 142539568.
  7,8-Dihydroneopterin => 6-(Hydroxymethyl)-7,8-dihydropterin. 7,8-Dihydroneopterin <=> Glycolaldehyde + 6-(Hydroxymethyl)-7,8-dihydropterin (R03504, EC 4.1.2.25). Catalysed by 7,8-dihydroneopterin aldolase/epimerase/oxygenase: 142547961.
  6-(Hydroxymethyl)-7,8-dihydropterin => Dihydropteroate. 6-(Hydroxymethyl)-7,8-dihydropterin + 4-Aminobenzoate <=> Dihydropteroate + H2O (R03066, EC 2.5.1.15). Catalysed by 2-amino-4-hydroxy-6-hydroxymethyldihydropteridine diphosphokinase / dihydropteroate synthase: 142543530.
  6-Hydroxymethyl-7,8-dihydropterin diphosphate => Dihydropteroate. 6-Hydroxymethyl-7,8-dihydropterin diphosphate + 4-Aminobenzoate <=> Diphosphate + Dihydropteroate (R03067, EC 2.5.1.15). Catalysed by 2-amino-4-hydroxy-6-hydroxymethyldihydropteridine diphosphokinase / dihydropteroate synthase: 142543530.
  Dihydropteroate => Dihydrofolate. ATP + Dihydropteroate + L-Glutamate <=> ADP + Orthophosphate + Dihydrofolate (R02237, EC 6.3.2.12). Catalysed by dihydrofolate synthase: 142532761.
  Dihydrofolate <=> Tetrahydrofolate. Tetrahydrofolate + NAD+ <=> Dihydrofolate + NADH + H+ (R00936, EC 1.5.1.3). Catalysed by dihydrofolate reductase / thymidylate synthase: 142520993.
  Dihydrofolate <=> Tetrahydrofolate. Tetrahydrofolate + NADP+ <=> Dihydrofolate + NADPH + H+ (R00939, EC 1.5.1.3). Catalysed by dihydrofolate reductase / thymidylate synthase: 142520993.
  D-Glucuronate => L-Gulonate. L-Gulonate + NADP+ <=> D-Glucuronate + NADPH + H+ (R01481, EC 1.1.1.2). Catalysed by alcohol dehydrogenase (NADP+): 142529907, 142544754.
  N-Carbamoyl-L-aspartate => (S)-Dihydroorotate. (S)-Dihydroorotate + H2O <=> N-Carbamoyl-L-aspartate (R01993, EC 3.5.2.3). Catalysed by dihydroorotase: 142539447.
  (S)-Dihydroorotate => Orotate. (S)-Dihydroorotate + Quinone <=> Orotate + Hydroquinone (R01868, EC 1.3.5.2). Catalysed by dihydroorotate dehydrogenase: 142554984.
  Orotate + 5-Phospho-alpha-D-ribose 1-diphosphate => Orotidine 5'-phosphate. Orotidine 5'-phosphate + Diphosphate <=> Orotate + 5-Phospho-alpha-D-ribose 1-diphosphate (R01870, EC 2.4.2.10). Catalysed by uridine monophosphate synthetase: 142538306.
  Orotidine 5'-phosphate => UMP. Orotidine 5'-phosphate <=> UMP + CO2 (R00965, EC 4.1.1.23). Catalysed by uridine monophosphate synthetase: 142538306.
  8-Amino-7-(carboxyamino)nonanoate => Dethiobiotin. 8-Amino-7-(carboxyamino)nonanoate + ATP <=> Dethiobiotin + ADP + Orthophosphate (R12934, EC 6.3.3.3). Catalysed by bifunctional dethiobiotin synthetase / spermidine---8-amino-7-oxononanoate transaminase: 142505179.
  10-Formyltetrahydrofolate => Tetrahydrofolate. Tetrahydrofolate + Formate + ATP <=> ADP + Orthophosphate + 10-Formyltetrahydrofolate (R00943, EC 6.3.4.3). Catalysed by formate--tetrahydrofolate ligase: 142522110.
  Homogentisate + all-trans-Nonaprenyl diphosphate => 2-Methyl-6-solanyl-1,4-benzoquinol. Homogentisate + all-trans-Nonaprenyl diphosphate <=> 2-Methyl-6-solanyl-1,4-benzoquinol + Diphosphate + CO2 (R08782, EC 2.5.1.117). Catalysed by homogentisate solanesyltransferase: 142545459.
  2,3-Dimethyl-5-phytylquinol <=> gamma-Tocopherol (R07502, EC 5.5.1.24). Catalysed by tocopherol cyclase: 142545181.
  gamma-Tocopherol => alpha-Tocopherol. S-Adenosyl-L-methionine + gamma-Tocopherol <=> S-Adenosyl-L-homocysteine + alpha-Tocopherol (R07236, EC 2.1.1.95). Catalysed by tocopherol O-methyltransferase: 142546326.
  2-Methyl-6-phytylquinol <=> delta-Tocopherol (R07503, EC 5.5.1.24). Catalysed by tocopherol cyclase: 142545181.
  delta-Tocopherol => beta-Tocopherol. delta-Tocopherol + S-Adenosyl-L-methionine <=> beta-Tocopherol + S-Adenosyl-L-homocysteine (R07504, EC 2.1.1.95). Catalysed by tocopherol O-methyltransferase: 142546326.
  Heme => Heme O. Heme + H2O + trans,trans-Farnesyl diphosphate <=> Heme O + Diphosphate (R07411, EC 2.5.1.141). Catalysed by heme o synthase: 142546861.
  4-Methyl-5-(2-phosphooxyethyl)thiazole + 4-Amino-5-hydroxymethyl-2-methylpyrimidine diphosphate => Thiamin monophosphate. 4-Amino-5-hydroxymethyl-2-methylpyrimidine diphosphate + 4-Methyl-5-(2-phosphooxyethyl)thiazole <=> Diphosphate + Thiamin monophosphate (R03223, EC 2.5.1.3). Catalysed by hydroxymethylpyrimidine kinase / phosphomethylpyrimidine kinase / thiamine-phosphate diphosphorylase: 142543768.
  Dihydrofolate <=> Folate. Dihydrofolate + NAD+ <=> Folate + NADH + H+ (R02235, EC 1.5.1.3). Catalysed by dihydrofolate reductase / thymidylate synthase: 142520993.
  Folate => Tetrahydrofolate. Tetrahydrofolate + 2 NAD+ <=> Folate + 2 NADH + 2 H+ (R00937, EC 1.5.1.3). Catalysed by dihydrofolate reductase / thymidylate synthase: 142520993.
  Folate => Tetrahydrofolate. Tetrahydrofolate + 2 NADP+ <=> Folate + 2 NADPH + 2 H+ (R00940, EC 1.5.1.3). Catalysed by dihydrofolate reductase / thymidylate synthase: 142520993.
  Dihydrofolate <=> Folate. Dihydrofolate + NADP+ <=> Folate + NADPH + H+ (R02236, EC 1.5.1.3). Catalysed by dihydrofolate reductase / thymidylate synthase: 142520993.
  4-Amino-5-hydroxymethyl-2-methylpyrimidine => 4-Amino-2-methyl-5-(phosphooxymethyl)pyrimidine. ATP + 4-Amino-5-hydroxymethyl-2-methylpyrimidine <=> ADP + 4-Amino-2-methyl-5-(phosphooxymethyl)pyrimidine (R03471, EC 2.7.1.49). Catalysed by hydroxymethylpyrimidine kinase / phosphomethylpyrimidine kinase / thiamine-phosphate diphosphorylase: 142543768.
  5-(2-Hydroxyethyl)-4-methylthiazole => 4-Methyl-5-(2-phosphooxyethyl)thiazole. ATP + 5-(2-Hydroxyethyl)-4-methylthiazole <=> ADP + 4-Methyl-5-(2-phosphooxyethyl)thiazole (R04448, EC 2.7.1.50). Catalysed by hydroxyethylthiazole kinase: 142556281.
  Enzyme N6-(dihydrolipoyl)lysine <=> Enzyme N6-(lipoyl)lysine. Enzyme N6-(dihydrolipoyl)lysine + NAD+ <=> Enzyme N6-(lipoyl)lysine + NADH + H+ (R07618, EC 1.8.1.4). Catalysed by dihydrolipoyl dehydrogenase: 142528050, 142547304, 142551344.
  Nicotinamide => Nicotinate. Nicotinamide + H2O <=> Nicotinate + Ammonia (R01268, EC 3.5.1.19). Catalysed by nicotinamidase: 142531082.
  3-(4-Hydroxyphenyl)pyruvate => Homogentisate. 3-(4-Hydroxyphenyl)pyruvate + Oxygen <=> Homogentisate + CO2 (R02521, EC 1.13.11.27). Catalysed by 4-hydroxyphenylpyruvate dioxygenase: 142554967.

## Modules complete in this genome
  Riboflavin biosynthesis, plants and bacteria, GTP => riboflavin/FMN/FAD (M00125)
  Adenine ribonucleotide biosynthesis, IMP => ADP,ATP (M00049)
  Glutathione biosynthesis, glutamate => glutathione (M00118)
  Coenzyme A biosynthesis, pantothenate => CoA (M00120)
  Heme biosynthesis, plants and bacteria, glutamate => heme (M00121)
  Biotin biosynthesis, pimeloyl-ACP/CoA => biotin (M00123)
  Lipoic acid biosynthesis, plants and bacteria, octanoyl-ACP => dihydrolipoyl-E2/H (M00881)
  Molybdenum cofactor biosynthesis, GTP => molybdenum cofactor (M00880)
  Phylloquinone biosynthesis, chorismate (+ phytyl-PP) => phylloquinol (M00932)
  Plastoquinone biosynthesis, homogentisate + solanesyl-PP => plastoquinol (M00933)
